Vitamin B12 metabolism in Enterococcus faecium C68
Subsystem of AGORA2 Enterococcus faecium C68, a genome-scale metabolic model of Enterococcus faecium C68, version 2.01. It holds 8 reactions and 2 genes.

reaction | equation | compartment | EC | gene rule | PMID
adenosylcobinamide amidohydrolase | adenosyl-cobyric acid + 1-Aminopropan-2-ol <=> Adenosyl cobinamide + Water | cytosol | 3.5.1.90 | WP_002292852.1 | -
Adenosyl cobinamide kinase | Adenosyl cobinamide + ATP => Adenosyl cobinamide phosphate + ADP + proton | cytosol | 2.7.1.156 | EFXG_RS12555 | -
Adenosyl cobinamide phosphate guanyltransferase | Adenosyl cobinamide phosphate + GTP + proton => Adenosine-GDP-cobinamide + Diphosphate | cytosol | 2.7.1.156 | - | -
Adenosylcobalamin 5-phosphate synthase | Adenosine-GDP-cobinamide + N1-(alpha-D-ribosyl)-5,6-dimethylbenzimidazole => Adenosylcobalamin + GMP + proton | cytosol | 3.1.3.73 | - | -
Adenosyl cobinamide kinase (GTP) | Adenosyl cobinamide + GTP => Adenosyl cobinamide phosphate + GDP + proton | cytosol | 2.7.1.156 | EFXG_RS12555 | -
Cobinamide adenyltransferase | ATP + Cobinamide + proton <=> Adenosyl cobinamide + triphosphate(5-) | cytosol | 2.5.1.17 | - | -
Oxygen Independent coproporphyrinogen-III oxidase | 2 S-Adenosyl-L-methionine + Coproporphyrinogen III => 2 Carbon dioxide + 2 5-Deoxyadenosine + 2 L-methionine + Protoporphyrinogen IX | cytosol | 1.3.99.22 | - | -
alpha-ribazole 5-phosphate phosphatase | N1-(5-Phospho-alpha-D-ribosyl)-5,6-dimethylbenzimidazole + Water => hydrogenphosphate + N1-(alpha-D-ribosyl)-5,6-dimethylbenzimidazole | cytosol | 3.1.3.- | - | -

Genes: WP_002292852.1, EFXG_RS12555